Pathway: Secondary bile acid biosynthesis - Mycobacterium tuberculosis RGTB423
KEGG pathway mti00121
Organism: Mycobacterium tuberculosis RGTB423 (Prokaryotes > Bacteria > Actinomycetota > Mycobacterium)
Genes are placed on KEGG's reference pathway by orthology. The organism may not use every step.
Only part of this genome's gene assignments is listed here.
Class: Metabolism > Lipid metabolism

Genes
MRGA423_05825: short chain dehydrogenase [K00076; EC 1.1.1.159]
